Nicotine degradation in Bacteroides dorei CL02T12C06
Subsystem of AGORA2 Bacteroides dorei CL02T12C06, a genome-scale metabolic model of Bacteroides dorei CL02T12C06, version 2.01. It holds 3 reactions and 3 genes.

reaction | equation | compartment | EC | gene rule | PMID
DHPONHL: 2,6-dihydroxypseudooxynicotine hydrolase | 2,6-Dihydroxypseudooxynicotine + H2O ⇌ 2,6-Dihydroxypyridine + 4-Methylaminobutyrate + H+ | cytosol | - | HMPREF1064_RS07375 | -
DMMPL: 2,3-Dimethylmalate pyruvate-lyase | 2,3-Dimethylmalate ⇌ Propionate + Pyruvate | cytosol | - | menB [WP_007837547.1] | -
MACNTDI: Methylitaconate delta2-delta3-isomerase | Methylitaconate ⇌ 2,3-Dimethylmaleate | cytosol | - | GKD17_RS18295 [WP_007830878.1] | -

Genes: HMPREF1064_RS07375, menB, GKD17_RS18295